Folate metabolism in Escherichia coli MP020980 2
Subsystem of AGORA2 Escherichia coli MP020980 2, a genome-scale metabolic model of Escherichia coli MP020980 2, version 2.01. It holds 29 reactions and 37 genes.

- chorismate + L-glutamine → 4-amino-4-deoxychorismate + L-glutamate in the cytosol. 4-amino-4-deoxychorismate synthase (EC 2.6.1.85), encoded by 1116139.3.2473_22.peg or 1116139.3.4203_21.peg.
- 4-amino-4-deoxychorismate → 4-Aminobenzoate + H+ + Pyruvate in the cytosol. 4-aminobenzoate synthase (EC 4.1.3.38), encoded by 1116139.3.1647.peg.
- 2-Amino-4-hydroxy-6-hydroxymethyl-7,8-dihydropteridine + 4-Aminobenzoate → Dihydropteroate + H2O in the cytosol. dihydropteroate synthase (EC 2.5.1.15), encoded by (ECMP0209802_RS06580 or WP_000764731.1) or WP_000445231.1.
- ATP + Dihydropteroate + L-glutamate → ADP + 7,8-Dihydrofolate + H+ + phosphate in the cytosol. dihydrofolate synthase (EC 6.3.2.12), encoded by 1116139.3.3075_11_19.peg.
- 7,8-Dihydrofolate + NADP+ ⇌ Folate + NADPH in the cytosol. dihydrofolate reductase (EC 1.5.1.3), encoded by ECMP0209802_RS14545 or (WP_000781810.1 or ECMP0209802_RS01350 or WP_000624375.1 or ECMP0209802_RS23075).
- 7,8-Dihydrofolate + H+ + NADPH ⇌ NADP+ + 5,6,7,8-Tetrahydrofolate in the cytosol. Dihydrofolate Reductase (EC 1.5.1.3), encoded by 1116139.3.423_12.peg or 1116139.3.5144_12.peg.
- 5-formyltetrahydrofolate(2-) + L-glutamate ⇌ H+ + N-Formyl-L-glutamate + 5,6,7,8-Tetrahydrofolate in the cytosol. 5-Formyltetrahydrofolate:L-glutamate N-formiminotransferase, encoded by ECMP0209802_RS30230 or WP_001402578.1 or ECMP0209802_RS30105 or ECMP0209802_RS06020.
- ATP + L-glutamate + 5,6,7,8-Tetrahydrofolate → ADP + H+ + phosphate + Tetrahydrofolyl-[Glu](2) in the cytosol. TetrahydrofolateL-glutamate gamma-ligase (ADP-forming) (EC 6.3.2.17), encoded by 1116139.3.3075_11_19.peg.
- 5-Formiminotetrahydrofolate + L-glutamate ⇌ N-Formimidoyl-L-glutamate + H+ + 5,6,7,8-Tetrahydrofolate in the cytosol. Glutamate formiminotransferase (EC 2.1.2.5) @ Glutamate formyltransferase, encoded by ECMP0209802_RS30230 or WP_001402578.1 or ECMP0209802_RS30105 or ECMP0209802_RS06020.
- Glycine + NAD+ + 5,6,7,8-Tetrahydrofolate → CO2 + 5,10-Methylenetetrahydrofolate + NADH + Ammonium in the cytosol. Glycine Cleavage System (EC 2.1.2.10), encoded by ECMP0209802_RS09985 or WP_001028614.1.
- 5-Methyltetrahydrofolate + NADP+ ⇌ 2 H+ + 5,10-Methylenetetrahydrofolate + NADPH in the cytosol. methylenetetrahydrofolate reductase NADPH2 (EC 1.5.1.20), encoded by ECMP0209802_RS02665 or WP_000007523.1.
- 5,10-Methylenetetrahydrofolate + NADP+ ⇌ 5,10-Methenyltetrahydrofolate + NADPH in the cytosol. Methylenetetrahydrofolate Dehydrogenase (NADP) (EC 1.5.1.5), encoded by ECMP0209802_RS20395 and ECMP0209802_RS20395.
- 5-formyltetrahydrofolate(2-) + H+ ⇌ H2O + 5,10-Methenyltetrahydrofolate in the cytosol. aminomethyltransferase, encoded by WP_001028614.1 or ECMP0209802_RS09985.
- H2O + 5,10-Methenyltetrahydrofolate ⇌ 10-Formyltetrahydrofolate + H+ in the cytosol. Methenyltetrahydrofolate Cyclohydrolase (EC 3.5.4.9), encoded by ECMP0209802_RS20395 and ECMP0209802_RS20395.
- 10-Formyltetrahydrofolate + ATP + 4 L-glutamate → 10-formyltetrahydrofolate-[Glu](5) + ADP + 3 H2O + H+ + phosphate in the cytosol. Folylpolyglutamate Synthetase (10Fthf) (EC 6.3.2.17), encoded by ECMP0209802_RS10860 and ECMP0209802_RS10860.
- 10-Formyltetrahydrofolate + H2O → Formate + H+ + 5,6,7,8-Tetrahydrofolate in the cytosol. formyltetrahydrofolate deformylase (EC 3.5.1.10), encoded by ECMP0209802_RS16530 or WP_000555849.1.
- N2-Formyl-N1-(5-phospho-D-ribosyl)glycinamide + 2 H+ + 5,6,7,8-Tetrahydrofolate ⇌ N1-(5-Phospho-D-ribosyl)glycinamide + H2O + 5,10-Methenyltetrahydrofolate in the cytosol. rxn03005, encoded by WP_001028614.1 or ECMP0209802_RS09985.
- 2-Amino-4-hydroxy-6-hydroxymethyl-7,8-dihydropteridine diphosphate + 4-Aminobenzoate → Dihydropteroate + Diphosphate in the cytosol. dihydropteroate synthase (EC 2.5.1.15), encoded by 1116139.3.3998.peg.
- 7,8-dihydroneopterin 3-triphosphate(4-) + 3 H2O → Dihydroneopterin + 2 H+ + 3 phosphate in the cytosol. alkaline phosphatase (Dihydroneopterin) (EC 3.1.3.1), encoded by ECMP0209802_RS21075 or WP_001402062.1.
- Dihydroneopterin → 2-Amino-4-hydroxy-6-hydroxymethyl-7,8-dihydropteridine + glycolaldehyde in the cytosol. dihydroneopterin aldolase (EC 4.1.2.25), encoded by 1116139.3.3869_7.peg.
- 2-Amino-4-hydroxy-6-hydroxymethyl-7,8-dihydropteridine + ATP → 2-Amino-4-hydroxy-6-hydroxymethyl-7,8-dihydropteridine diphosphate + AMP + H+ in the cytosol. 2-amino-4-hydroxy-6-hydroxymethyldihydropteridine diphosphokinase (EC 2.7.6.3), encoded by 1116139.3.519.peg.
- meso-2,6-Diaminoheptanedioate + H2O + NADP+ ⇌ H+ + L-2-Amino-6-oxopimelate + NADPH + Ammonium in the cytosol. Meso-diaminopimelate D-dehydrogenase (EC 1.4.1.16), encoded by 1116139.3.3613.peg.
- 7,8-dihydroneopterin 3-triphosphate(4-) + H2O → Dihydroneopterin monophosphate + H+ + Diphosphate in the cytosol. Dihydroneopterin triphosphate pyrophosphatase (EC 3.6.1.-), no gene assigned.
- Dihydroneopterin monophosphate + H2O → Dihydroneopterin + phosphate in the cytosol. Dihydroneopterin monophosphate dephosphorylase (EC 3.6.1.-), no gene assigned.
- 5-formyltetrahydrofolate(2-) + ATP → ADP + 5,10-Methenyltetrahydrofolate + phosphate in the cytosol. 5-Formethyltetrahydrofolate Cyclo-Ligase (EC 6.3.3.2), encoded by ECMP0209802_RS07980 or WP_001755227.1.
- GTP + H2O → Formamidopyrimidine nucleoside triphosphate in the cytosol. GTP 7, 8-8, 9-Dihydrolase (EC 3.5.4.16), encoded by ECMP0209802_RS11625 or (WP_001402647.1 or ECMP0209802_RS04105).
- Formamidopyrimidine nucleoside triphosphate + H2O → 2,5-Diaminopyrimidine nucleoside triphosphate + Formate + H+ in the cytosol. Formamidopyrimidine Nucleoside Triphosphate 7, 8-8, 9-Dihydrolase (EC 3.5.4.16), encoded by ECMP0209802_RS11625 or (WP_001402647.1 or ECMP0209802_RS04105).
- 2,5-Diaminopyrimidine nucleoside triphosphate → 2,5-Diamino-6-(5-triphosphoryl-3,4-trihydroxy-2-oxopentyl)- amino-4-oxopyrimidine in the cytosol. GTP 7, 8-8, 9-Dihydrolase (EC 3.5.4.16), encoded by ECMP0209802_RS11625 or (WP_001402647.1 or ECMP0209802_RS04105).
- 7,8-dihydroneopterin 3-triphosphate(4-) + H2O → 2,5-Diamino-6-(5-triphosphoryl-3,4-trihydroxy-2-oxopentyl)- amino-4-oxopyrimidine in the cytosol. 2-Amino-4-Hydroxy-6- (Erythro-1, 2, 3-Trihydroxypropyl) Dihydropteridine Triphosphate 7, 8-8, 9-Dihydrolase (EC 3.5.4.16), encoded by ECMP0209802_RS11625 or (ECMP0209802_RS04105 or WP_001402647.1).

Genes: ECMP0209802_RS30230, WP_001402578.1, ECMP0209802_RS30105, ECMP0209802_RS06020, 1116139.3.1647.peg, 1116139.3.2473_22.peg, 1116139.3.4203_21.peg, ECMP0209802_RS21075, WP_001402062.1, 1116139.3.3613.peg, ECMP0209802_RS14545, WP_000781810.1, ECMP0209802_RS01350, WP_000624375.1, ECMP0209802_RS23075, 1116139.3.423_12.peg, 1116139.3.5144_12.peg, 1116139.3.3075_11_19.peg, 1116139.3.3869_7.peg, ECMP0209802_RS06580, WP_000764731.1, WP_000445231.1, 1116139.3.3998.peg, WP_001028614.1, ECMP0209802_RS09985, ECMP0209802_RS10860, ECMP0209802_RS07980, WP_001755227.1, ECMP0209802_RS16530, WP_000555849.1, 1116139.3.519.peg, ECMP0209802_RS02665, WP_000007523.1, ECMP0209802_RS20395, ECMP0209802_RS11625, WP_001402647.1, ECMP0209802_RS04105